KBase model GCF_000276685.1: beta-Alanine metabolism
Organism: Taylorella equigenitalis ATCC 35865
3 reactions and 1 gene.
The model file names no subsystems; reactions are grouped by the subsystem or pathway that their identifiers have in BiGG, VMH, KEGG or MetaCyc, so a group may be only a fragment of its pathway.

1. 3-Oxopropanoate:NAD+ oxidoreductase (decarboxylating, CoA-acetylating), EC 1.2.1.18, 1.2.1.27
   NADH + CO2 + Acetyl-CoA => NAD + CoA + 3-Oxopropanoate  (cytosol)

2. L-Alanine:3-oxopropanoate aminotransferase, EC 2.6.1.18
   L-Alanine + 3-Oxopropanoate => Pyruvate + beta-Alanine  (cytosol)

3. (R)-Pantoate:beta-alanine ligase (AMP-forming), EC 6.3.2.1
   ATP + beta-Alanine + Pantoate => PPi + AMP + 2 H+ + PAN  (cytosol)
   Genes: KUI_RS00965